De Novo Triacylglycerol Biosynthesis TG(18:0/22:2(13Z,16Z)/18:3(6Z,9Z,12Z)) (SMP0152422)

Organism: Bos taurus
Category: Metabolite Pathway / Metabolic
Propagated by homology from SMP0018660

Summary:
A triglyceride (TG, triacylglycerol, TAG, or triacylglyceride) is an ester derived from glycerol and three fatty acids. Triglycerides are the main constituents of body fat in humans and other animals, as well as vegetable fat. They are also present in the blood to enable the bidirectional transference of adipose fat and blood glucose from the liver, and are a major component of human skin oils. (Wikipedia) De novo biosynthesis of triglycerides is also known as the phosphatidic acid pathway, and it is mainly associated with the liver and adipose tissue. All membrane-localized enzymes are coloured dark green in the image. First, dihydroxyacetone phosphate (or glycerone phosphate) from glycolysis is used by the cytosolic enzyme glycerol-3-phosphate dehydrogenase [NAD(+)] to synthesize sn-glycerol 3-phosphate. Second, the mitochondrial outer membrane enzyme glycerol-3-phosphate acyltransferase esterifies an acyl-group to the sn-1 position of sn-glycerol 3-phosphate to form 1-acyl-sn-glycerol 3-phosphate (lysophosphatidic acid or LPA). The next three steps are localized to the endoplasmic reticulum membrane. The enzyme 1-acyl-sn-glycerol-3-phosphate acyltransferase converts LPA into phosphatidic acid (1,2-diacyl-sn-glycerol 3-phosphate) by esterifying an acyl-group to the sn-2 position of the glycerol backbone. Next, magnesium-dependent phosphatidate phosphatase catalyzes the conversion of phosphatidic acid into diacylglycerol. Last, the enzyme diacylglycerol O-acyltransferase synthesizes triacylglycerol from diacylglycerol and a fatty acyl-CoA.

Proteins:
Glycerol-3-phosphate dehydrogenase [NAD(+)], cytoplasmic (GPD1, Q5EA88)

Metabolites:
Coenzyme A; DG(18:0/22:2(13Z,16Z)/0:0); Dihydroxyacetone phosphate; Docosadienoyl-CoA; Glycerol 3-phosphate; Hydrogen Ion; LysoPA(18:0/0:0); NAD; NADH; PA(18:0/22:2(13Z,16Z)); Phosphate; Stearoyl-CoA; TG(18:0/22:2(13Z,16Z)/18:3(6Z,9Z,12Z)); Water; γ-Linolenoyl-CoA

Reactions among these elements:
1. Dihydroxyacetone phosphate + NADH => Glycerol 3-phosphate + NAD; catalyst: Glycerol-3-phosphate dehydrogenase [NAD(+)], cytoplasmic (GPD1)
2. Stearoyl-CoA + Glycerol 3-phosphate => Coenzyme A + LysoPA(18:0/0:0); catalyst: Glycerol-3-phosphate acyltransferase (GNPAT), glycerol-3-phosphate acyltransferase
3. LysoPA(18:0/0:0) + Docosadienoyl-CoA => Coenzyme A + PA(18:0/22:2(13Z,16Z)); catalyst: 1-Acyl-sn-glycerol-3-phosphate acyltransferase (AGPAT1)
4. PA(18:0/22:2(13Z,16Z)) + Water => DG(18:0/22:2(13Z,16Z)/0:0) + Phosphate; catalyst: Phosphatidate phosphatase
5. DG(18:0/22:2(13Z,16Z)/0:0) + γ-Linolenoyl-CoA => TG(18:0/22:2(13Z,16Z)/18:3(6Z,9Z,12Z)) + Coenzyme A; catalyst: Diacylglycerol O-acyltransferase

References:
PMID 16305752, PMID 16276094, PMID 11860120, PMID 19393038, PMID 11827942, PMID 12077321